One subsystem of VYCS01-draft (chinnyy/Gapseq_sponge_MAGs), a genome-scale metabolic model of an organism or community that the file does not name: 25 reactions and 6 genes.

1. Acetyl-CoA:acetyl-CoA C-acetyltransferase, EC 2.3.1.16, 2.3.1.9
   2 Acetyl-CoA <=> CoA + Acetoacetyl-CoA  (cytosol)
   Genes: contig_1_602206_603249 or contig_1_602161_602661

2. (S)-3-Hydroxybutanoyl-CoA:NAD+ oxidoreductase, EC 1.1.1.35
   NAD + (S)-3-Hydroxybutyryl-CoA <=> H+ + NADH + Acetoacetyl-CoA  (cytosol)
   Genes: contig_1_990876_989896

3. L-Glutamate:NAD+ oxidoreductase (deaminating), EC 1.4.1.3
   H2O + NAD + L-Glutamate <=> H+ + NH3 + NADH + 2-Oxoglutarate  (cytosol)
   Genes: contig_1_1281117_1279870

4. butanoyl-CoA:acetyl-CoA C-butanoyltransferase, EC 2.3.1.16
   Acetyl-CoA + Butyryl-CoA <=> CoA + 3-Oxohexanoyl-CoA  (cytosol)
   Genes: contig_1_602206_603249 or contig_1_602161_602661

5. (S)-Hydroxyhexanoyl-CoA:NAD+ oxidoreductase, EC 1.1.1.35
   NAD + (S)-Hydroxyhexanoyl-CoA <=> H+ + NADH + 3-Oxohexanoyl-CoA  (cytosol)
   Genes: contig_1_990876_989896

6. (S)-3-Hydroxybutanoyl-CoA hydro-lyase, EC 4.2.1.150
   (S)-3-Hydroxybutyryl-CoA <=> H2O + Crotonyl-CoA  (cytosol)
   Genes: contig_1_1255121_1254363

7. (3R)-3-Hydroxybutanoyl-CoA hydro-lyase, EC 4.2.1.150
   (R)-3-Hydroxybutanoyl-CoA <=> H2O + Crotonyl-CoA  (cytosol)
   Genes: contig_1_1255121_1254363

8. rxn03874, EC 4.2.1.150
   H+ + H2O + Crotonyl-CoA <=> 3-Hydroxybutanoyl-CoA  (cytosol)
   Genes: contig_1_1255121_1254363

9. (S)-3-Hydroxyhexadecanoyl-CoA:NAD+ oxidoreductase, EC 1.1.1.35
   NAD + (S)-3-Hydroxyhexadecanoyl-CoA <=> H+ + NADH + 3-Oxopalmitoyl-CoA  (cytosol)
   Genes: contig_1_990876_989896

10. (S)-3-Hydroxydodecanoyl-CoA:NAD+ oxidoreductase, EC 1.1.1.35
   NAD + (S)-3-Hydroxydodecanoyl-CoA <=> H+ + NADH + 3-Oxododecanoyl-CoA  (cytosol)
   Genes: contig_1_990876_989896

11. (S)-Hydroxydecanoyl-CoA:NAD+ oxidoreductase, EC 1.1.1.35
   NAD + (S)-Hydroxydecanoyl-CoA <=> H+ + NADH + 3-Oxodecanoyl-CoA  (cytosol)
   Genes: contig_1_990876_989896

12. (S)-Hydroxyoctanoyl-CoA:NAD+ oxidoreductase, EC 1.1.1.35
   NAD + (S)-Hydroxyoctanoyl-CoA <=> H+ + NADH + 3-Oxooctanoyl-CoA  (cytosol)
   Genes: contig_1_990876_989896

13. 3alpha,7alpha,24-trihydroxy-5beta-cholestanoyl-CoA:NAD+ oxidoreductase, EC 1.1.1.35
   NAD + 3alpha,7alpha,24-Trihydroxy-5beta-cholestanoyl-CoA <=> H+ + NADH + 3alpha,7alpha-Dihydroxy-5beta-24-oxocholestanoyl-CoA  (cytosol)
   Genes: contig_1_990876_989896

14. 3alpha,7alpha,12alpha,24-tetrahydroxy-5beta-cholestanoyl-CoA:NAD+ oxidoreductase, EC 1.1.1.35
   NAD + 3alpha,7alpha,12alpha,24-Tetrahydroxy-5beta-cholestanoyl-CoA <=> H+ + NADH + 3alpha,7alpha,12alpha-Trihydroxy-5beta-24-oxocholestanoyl-CoA  (cytosol)
   Genes: contig_1_990876_989896

15. 3alpha,7alpha,12alpha,24-tetrahydroxy-5beta-cholestanoyl-CoA:NAD+ oxidoreductase, EC 1.1.1.35
   NAD + (24R,25R)-3alpha,7alpha,12alpha,24-Tetrahydroxy-5beta-cholestan-26- oyl-CoA <=> H+ + NADH + 3alpha,7alpha,12alpha-Trihydroxy-5beta-24-oxocholestanoyl-CoA  (cytosol)
   Genes: contig_1_990876_989896

16. (3S)-3-Hydroxyacyl-CoA:NAD+ oxidoreductase, EC 1.1.1.35
   NAD + (Hydroxymethylphenyl)succinyl-CoA <=> H+ + NADH + Benzoylsuccinyl-CoA  (cytosol)
   Genes: contig_1_990876_989896

17. (S)-3-hydroxyacyl-CoA:NAD+ oxidoreductase, EC 1.1.1.35
   H+ + NADH + 3-Oxoadipyl-CoA => NAD + (3S)-3-Hydroxyadipyl-CoA  (cytosol)
   Genes: contig_1_990876_989896

18. (3S)-3-Hydroxyacyl-CoA:NAD+ oxidoreductase, EC 1.1.1.35
   NAD + (S)-3-Hydroxyacyl-CoA <=> H+ + NADH + 3-Oxoacyl-CoA  (cytosol)
   Genes: contig_1_990876_989896

19. (S)-3-Hydroxytetradecanoyl-CoA:NAD+ oxidoreductase, EC 1.1.1.35
   H+ + NADH + 3-Oxotetradecanoyl-CoA => NAD + (S)-3-Hydroxytetradecanoyl-CoA  (cytosol)
   Genes: contig_1_990876_989896

20. rxn07680, EC 1.1.1.35
   NAD + 3-Hydroxy-OPC8-CoA <=> H+ + NADH + 3-Oxo-OPC8-CoA  (cytosol)
   Genes: contig_1_990876_989896

21. rxn07684, EC 1.1.1.35
   NAD + 3-Hydroxy-OPC6-CoA <=> H+ + NADH + 3-Oxo-OPC6-CoA  (cytosol)
   Genes: contig_1_990876_989896

22. rxn07688, EC 1.1.1.35
   NAD + 3-Hydroxy-OPC4-CoA <=> H+ + NADH + 3-Oxo-OPC4-CoA  (cytosol)
   Genes: contig_1_990876_989896

23. 3-hydroxy-5-methylhex-4-enoyl-CoA:NAD+ oxidoreductase, EC 1.1.1.35
   NAD + 3-Hydroxy-5-methylhex-4-enoyl-CoA <=> H+ + NADH + 5-Methyl-3-oxo-4-hexenoyl-CoA  (cytosol)
   Genes: contig_1_990876_989896

24. 3-hydroxyacyl-CoA dehydrogenase (3-oxooctadecanoyl-CoA), EC 1.1.1.35
   NAD + (S)-3-Hydroxyoctadecanoyl-CoA => H+ + NADH + 3-Oxostearoyl-CoA  (cytosol)
   Genes: contig_1_990876_989896

25. 3-Hydroxy-2-methylpropanoate:NAD+ oxidoreductase, EC 1.1.1.35
   NAD + (2R)-3-hydroxy-2-methylpropanoate <=> H+ + NADH + (2S)-2-methyl-3-oxopropanoate  (cytosol)
   Genes: contig_1_990876_989896 or contig_1_943239_942952

Genes: contig_1_602206_603249, contig_1_602161_602661, contig_1_1281117_1279870, contig_1_990876_989896, contig_1_1255121_1254363, contig_1_943239_942952

Subsystem: L-glutamate degradation V (via hydroxyglutarate)